One subsystem of GCA_900447045.1 (dienerlab/2026_strain_course), a genome-scale metabolic model of an organism or community that the file does not name: 38 reactions and 7 genes.

reaction | equation | compartment | EC | gene rule | PMID
NAD+ phosphohydrolase | H2O + NAD → 2 H+ + AMP + Nicotinamide ribonucleotide | cytosol | 3.6.1.23, 3.6.1.9 | UAWH01000005_1_391 or UAWH01000017_1_21 | -
ATP:2'-deoxy-5-hydroxymethylcytidine-5'-diphosphate phosphotransferase | ATP + 2'-Deoxy-5-hydroxymethylcytidine-5'-diphosphate ⇌ ADP + 2'-Deoxy-5-hydroxymethylcytidine-5'-triphosphate | cytosol | 2.7.4.6 | - | -
ATP:5-hydroxymethyldeoxycytidylate phosphotransferase | ADP + 2'-Deoxy-5-hydroxymethylcytidine-5'-diphosphate ⇌ H+ + ATP + 5-Hydroxymethyldeoxycytidylate | cytosol | 2.7.4.12, 2.7.4.13, 2.7.4.9 | UAWH01000014_1_5 | -
ATP:UDP phosphotransferase | ATP + UDP ⇌ ADP + UTP | cytosol | 2.7.4.6 | - | -
Uridine triphosphate pyrophosphohydrolase | H2O + UTP → PPi + 2 H+ + UMP | cytosol | 3.6.1.23, 3.6.1.9 | UAWH01000005_1_391 or UAWH01000017_1_21 | -
Anaerobic Uridine desoxribonucleotide-triphosphate reductase | H+ + UTP + Formate → H2O + CO2 + dUTP | cytosol | 1.1.98.6 | UAWH01000014_1_1155 or UAWH01000017_1_61 | -
dUTP nucleotidohydrolase | H2O + dUTP → PPi + 2 H+ + dUMP | cytosol | 3.6.1.23, 3.6.1.9 | UAWH01000005_1_391 or UAWH01000017_1_21 | -
ATP:dUMP phosphotransferase | H+ + ATP + dUMP ⇌ ADP + dUDP | cytosol | 2.7.4.12, 2.7.4.13, 2.7.4.9 | UAWH01000014_1_5 | -
ATP:dUDP phosphotransferase | ATP + dUDP ⇌ ADP + dUTP | cytosol | 2.7.4.6 | - | -
5,10-Methylenetetrahydrofolate:dUMP C-methyltransferase | 5-10-Methylenetetrahydrofolate + dUMP → Dihydrofolate + dTMP | cytosol | 2.1.1.45 | UAWH01000019_1_28 | -
ATP:dTMP phosphotransferase | H+ + ATP + dTMP ⇌ ADP + dTDP | cytosol | 2.7.4.12, 2.7.4.13, 2.7.4.9 | UAWH01000014_1_5 | -
ATP:dTDP phosphotransferase | ATP + dTDP ⇌ ADP + TTP | cytosol | 2.7.4.6 | - | -
TMDSf | 5-10-Methylenetetrahydrofolate + dUMP + FMNH2 ⇌ H+ + FMN + Tetrahydrofolate + dTMP | cytosol | 2.1.1.45 | UAWH01000019_1_28 | -
FAD nucleotidohydrolase | H2O + FAD → 2 H+ + AMP + FMN | cytosol | 3.6.1.23, 3.6.1.9 | UAWH01000005_1_391 or UAWH01000017_1_21 | -
UDP-glucose glucophosphohydrolase | H2O + UDP-glucose → 2 H+ + UMP + Glucose-1-phosphate | cytosol | 3.6.1.23, 3.6.1.9 | UAWH01000005_1_391 or UAWH01000017_1_21 | -
ATP:GDP phosphotransferase | ATP + GDP ⇌ ADP + GTP | cytosol | 2.7.4.6 | - | -
ATP:nucleoside-diphosphate phosphotransferase | ATP + NDP ⇌ ADP + NTP | cytosol | 2.7.4.6 | - | -
GTP diphosphohydrolase (diphosphate-forming) | H2O + GTP → PPi + 2 H+ + GMP | cytosol | 3.6.1.23, 3.6.1.9 | UAWH01000005_1_391 or UAWH01000017_1_21 | -
3'-phosphoadenylyl-sulfate sulfohydrolase | H2O + 3-phosphoadenylylsulfate → 2 H+ + Adenosine 3-5-bisphosphate + Sulfate | cytosol | 3.6.1.23, 3.6.1.9 | UAWH01000005_1_391 or UAWH01000017_1_21 | -
ATP:CDP phosphotransferase | ATP + CDP ⇌ ADP + CTP | cytosol | 2.7.4.6 | - | -
Anaerobic Cytosine desoxribonucleotide-triphosphate reductase | H+ + Formate + CTP → H2O + CO2 + dCTP | cytosol | 1.1.98.6 | UAWH01000014_1_1155 or UAWH01000017_1_61 | -
ATP:dCDP phosphotransferase | ATP + dCDP ⇌ ADP + dCTP | cytosol | 2.7.4.6 | - | -
ATP:IDP phosphotransferase | ATP + IDP ⇌ ADP + ITP | cytosol | 2.7.4.6 | - | -
Inosine 5'-triphosphate pyrophosphohydrolase | H2O + ITP → PPi + 2 H+ + IMP | cytosol | 3.6.1.23, 3.6.1.9 | UAWH01000005_1_391 or UAWH01000017_1_21 | -
ATP:dADP phosphotransferase | ATP + dADP ⇌ ADP + dATP | cytosol | 2.7.4.6 | - | -
XTP pyrophosphohydrolase | H2O + XTP → PPi + 2 H+ + XMP | cytosol | 3.6.1.23, 3.6.1.9 | UAWH01000005_1_391 or UAWH01000017_1_21 | -
Deamino-NAD+ nucleotidohydrolase | H2O + Deamido-NAD → 2 H+ + AMP + Nicotinate ribonucleotide | cytosol | 3.6.1.23, 3.6.1.9 | UAWH01000005_1_391 or UAWH01000017_1_21 | -
Dephospho-CoA nucleotidohydrolase | H2O + Dephospho-CoA → 2 H+ + AMP + Phosphopantetheine | cytosol | 3.6.1.23, 3.6.1.9 | UAWH01000005_1_391 or UAWH01000017_1_21 | -
ATP:dIDP phosphotransferase | ATP + dIDP ⇌ ADP + dITP | cytosol | 2.7.4.6 | - | -
2'-Deoxyinosine-5'-triphosphate pyrophosphohydrolase | H2O + dITP → PPi + 2 H+ + dIMP | cytosol | 3.6.1.23, 3.6.1.9 | UAWH01000005_1_391 or UAWH01000017_1_21 | -
Dinucleotide nucleotidohydrolase | H2O + Dinucleotide → 2 Mononucleotide | cytosol | 3.6.1.23, 3.6.1.9 | UAWH01000005_1_391 or UAWH01000017_1_21 | -
ATP:deoxynucleoside-phosphate phosphotransferase | ATP + Deoxynucleoside phosphate ⇌ ADP + Deoxynucleoside diphosphate | cytosol | 2.7.4.12, 2.7.4.13, 2.7.4.9 | UAWH01000014_1_5 or UAWH01000015_1_278 | -
inosine triphosphate pyrophosphatase | H2O + 6-Thioinosine-5'-triphosphate → PPi + H+ + 6-Thioinosine 5'-monophosphate | cytosol | 3.6.1.23, 3.6.1.9 | UAWH01000005_1_391 or UAWH01000017_1_21 | -
Anaerobic Adenosine desoxribonucleotide-triphosphate reductase | H+ + ATP + Formate → H2O + CO2 + dATP | cytosol | 1.1.98.6 | UAWH01000014_1_1155 or UAWH01000017_1_61 | -
Anaerobic Guanine desoxribonucleotide-triphosphate reductase | H+ + Formate + GTP → H2O + CO2 + dGTP | cytosol | 1.1.98.6 | UAWH01000014_1_1155 or UAWH01000017_1_61 | -
2'-Deoxyguanosine 5'-triphosphate diphosphohydrolase | H2O + dGTP → PPi + 2 H+ + dGMP | cytosol | 3.6.1.23, 3.6.1.9 | UAWH01000005_1_391 or UAWH01000017_1_21 | -
ATP:(d)GMP phosphotransferase | H+ + ATP + dGMP ⇌ ADP + dGDP | cytosol | 2.7.4.8 | UAWH01000014_1_5 | -
ATP:dGDP phosphotransferase | ATP + dGDP ⇌ ADP + dGTP | cytosol | 2.7.4.6 | - | -

Subsystem: pyrimidine deoxyribonucleotides de novo biosynthesis II